Organism: Homo sapiens

Pathways:
Cardiolipin Biosynthesis CL(22:5(4Z,7Z,10Z,13Z,16Z)/18:1(9Z)/22:5(4Z,7Z,10Z,13Z,16Z)/18:2(9Z,12Z)) (SMP29914); Cardiolipin Biosynthesis CL(22:5(4Z,7Z,10Z,13Z,16Z)/18:1(9Z)/22:5(4Z,7Z,10Z,13Z,16Z)/20:4(5Z,8Z,11Z,14Z)) (SMP29915); Cardiolipin Biosynthesis CL(22:5(4Z,7Z,10Z,13Z,16Z)/18:1(9Z)/22:5(4Z,7Z,10Z,13Z,16Z)/22:5(4Z,7Z,10Z,13Z,16Z)) (SMP29916); Cardiolipin Biosynthesis CL(22:5(4Z,7Z,10Z,13Z,16Z)/18:1(9Z)/22:5(4Z,7Z,10Z,13Z,16Z)/22:5(7Z,10Z,13Z,16Z,19Z)) (SMP29917); Cardiolipin Biosynthesis CL(22:5(4Z,7Z,10Z,13Z,16Z)/18:1(9Z)/22:5(4Z,7Z,10Z,13Z,16Z)/22:6(4Z,7Z,10Z,13Z,16Z,19Z)) (SMP29918); Cardiolipin Biosynthesis CL(22:5(4Z,7Z,10Z,13Z,16Z)/18:1(9Z)/22:5(7Z,10Z,13Z,16Z,19Z)/16:0) (SMP29919); Cardiolipin Biosynthesis CL(22:5(4Z,7Z,10Z,13Z,16Z)/18:1(9Z)/22:5(7Z,10Z,13Z,16Z,19Z)/16:1(9Z)) (SMP29920); Cardiolipin Biosynthesis CL(22:5(4Z,7Z,10Z,13Z,16Z)/18:1(9Z)/22:5(7Z,10Z,13Z,16Z,19Z)/18:0) (SMP29921); Cardiolipin Biosynthesis CL(22:5(4Z,7Z,10Z,13Z,16Z)/18:1(9Z)/22:5(7Z,10Z,13Z,16Z,19Z)/18:1(11Z)) (SMP29922); Cardiolipin Biosynthesis CL(22:5(4Z,7Z,10Z,13Z,16Z)/18:1(9Z)/22:5(7Z,10Z,13Z,16Z,19Z)/18:1(9Z)) (SMP29923); Cardiolipin Biosynthesis CL(22:5(4Z,7Z,10Z,13Z,16Z)/18:1(9Z)/22:5(7Z,10Z,13Z,16Z,19Z)/18:2(9Z,12Z)) (SMP29924); Cardiolipin Biosynthesis CL(22:5(4Z,7Z,10Z,13Z,16Z)/18:1(9Z)/22:5(7Z,10Z,13Z,16Z,19Z)/20:4(5Z,8Z,11Z,14Z)) (SMP29925); Cardiolipin Biosynthesis CL(22:5(4Z,7Z,10Z,13Z,16Z)/18:1(9Z)/22:5(7Z,10Z,13Z,16Z,19Z)/22:5(4Z,7Z,10Z,13Z,16Z)) (SMP29926); Cardiolipin Biosynthesis CL(22:5(4Z,7Z,10Z,13Z,16Z)/18:1(9Z)/22:5(7Z,10Z,13Z,16Z,19Z)/22:5(7Z,10Z,13Z,16Z,19Z)) (SMP29927); Cardiolipin Biosynthesis CL(22:5(4Z,7Z,10Z,13Z,16Z)/18:1(9Z)/22:5(7Z,10Z,13Z,16Z,19Z)/22:6(4Z,7Z,10Z,13Z,16Z,19Z)) (SMP29928); Cardiolipin Biosynthesis CL(22:5(4Z,7Z,10Z,13Z,16Z)/18:1(9Z)/22:6(4Z,7Z,10Z,13Z,16Z,19Z)/18:1(11Z)) (SMP29929); Cardiolipin Biosynthesis CL(22:5(4Z,7Z,10Z,13Z,16Z)/18:1(9Z)/22:6(4Z,7Z,10Z,13Z,16Z,19Z)/18:1(9Z)) (SMP29930); Cardiolipin Biosynthesis CL(22:5(4Z,7Z,10Z,13Z,16Z)/18:1(9Z)/22:6(4Z,7Z,10Z,13Z,16Z,19Z)/22:5(4Z,7Z,10Z,13Z,16Z)) (SMP29931); Cardiolipin Biosynthesis CL(22:5(4Z,7Z,10Z,13Z,16Z)/18:1(9Z)/22:6(4Z,7Z,10Z,13Z,16Z,19Z)/22:5(7Z,10Z,13Z,16Z,19Z)) (SMP29932); Cardiolipin Biosynthesis CL(22:5(4Z,7Z,10Z,13Z,16Z)/18:1(9Z)/22:6(4Z,7Z,10Z,13Z,16Z,19Z)/22:6(4Z,7Z,10Z,13Z,16Z,19Z)) (SMP29933); Cardiolipin Biosynthesis CL(22:5(4Z,7Z,10Z,13Z,16Z)/18:2(9Z,12Z)/18:2(9Z,12Z)/18:1(11Z)) (SMP29934); Cardiolipin Biosynthesis CL(22:5(4Z,7Z,10Z,13Z,16Z)/18:2(9Z,12Z)/18:2(9Z,12Z)/18:1(9Z)) (SMP29935); Cardiolipin Biosynthesis CL(22:5(4Z,7Z,10Z,13Z,16Z)/18:2(9Z,12Z)/22:5(4Z,7Z,10Z,13Z,16Z)/18:2(9Z,12Z)) (SMP29936); Cardiolipin Biosynthesis CL(22:5(4Z,7Z,10Z,13Z,16Z)/18:2(9Z,12Z)/22:5(4Z,7Z,10Z,13Z,16Z)/20:4(5Z,8Z,11Z,14Z)) (SMP29937); Cardiolipin Biosynthesis CL(22:5(4Z,7Z,10Z,13Z,16Z)/18:2(9Z,12Z)/22:5(4Z,7Z,10Z,13Z,16Z)/22:5(4Z,7Z,10Z,13Z,16Z)) (SMP29938); Cardiolipin Biosynthesis CL(22:5(4Z,7Z,10Z,13Z,16Z)/18:2(9Z,12Z)/22:5(4Z,7Z,10Z,13Z,16Z)/22:5(7Z,10Z,13Z,16Z,19Z)) (SMP29939); Cardiolipin Biosynthesis CL(22:5(4Z,7Z,10Z,13Z,16Z)/18:2(9Z,12Z)/22:5(4Z,7Z,10Z,13Z,16Z)/22:6(4Z,7Z,10Z,13Z,16Z,19Z)) (SMP29940); Cardiolipin Biosynthesis CL(22:5(4Z,7Z,10Z,13Z,16Z)/18:2(9Z,12Z)/22:5(7Z,10Z,13Z,16Z,19Z)/16:0) (SMP29941); Cardiolipin Biosynthesis CL(22:5(4Z,7Z,10Z,13Z,16Z)/18:2(9Z,12Z)/22:5(7Z,10Z,13Z,16Z,19Z)/16:1(9Z)) (SMP29942); Cardiolipin Biosynthesis CL(22:5(4Z,7Z,10Z,13Z,16Z)/18:2(9Z,12Z)/22:5(7Z,10Z,13Z,16Z,19Z)/18:0) (SMP29943); Cardiolipin Biosynthesis CL(22:5(4Z,7Z,10Z,13Z,16Z)/18:2(9Z,12Z)/22:5(7Z,10Z,13Z,16Z,19Z)/18:1(11Z)) (SMP29944); Cardiolipin Biosynthesis CL(22:5(4Z,7Z,10Z,13Z,16Z)/18:2(9Z,12Z)/22:5(7Z,10Z,13Z,16Z,19Z)/18:1(9Z)) (SMP29945); Cardiolipin Biosynthesis CL(22:5(4Z,7Z,10Z,13Z,16Z)/18:2(9Z,12Z)/22:5(7Z,10Z,13Z,16Z,19Z)/18:2(9Z,12Z)) (SMP29946); Cardiolipin Biosynthesis CL(22:5(4Z,7Z,10Z,13Z,16Z)/18:2(9Z,12Z)/22:5(7Z,10Z,13Z,16Z,19Z)/20:4(5Z,8Z,11Z,14Z)) (SMP29947); Cardiolipin Biosynthesis CL(22:5(4Z,7Z,10Z,13Z,16Z)/18:2(9Z,12Z)/22:5(7Z,10Z,13Z,16Z,19Z)/22:5(4Z,7Z,10Z,13Z,16Z)) (SMP29948); Cardiolipin Biosynthesis CL(22:5(4Z,7Z,10Z,13Z,16Z)/18:2(9Z,12Z)/22:5(7Z,10Z,13Z,16Z,19Z)/22:5(7Z,10Z,13Z,16Z,19Z)) (SMP29949); Cardiolipin Biosynthesis CL(22:5(4Z,7Z,10Z,13Z,16Z)/18:2(9Z,12Z)/22:5(7Z,10Z,13Z,16Z,19Z)/22:6(4Z,7Z,10Z,13Z,16Z,19Z)) (SMP29950); Cardiolipin Biosynthesis CL(22:5(4Z,7Z,10Z,13Z,16Z)/18:2(9Z,12Z)/22:6(4Z,7Z,10Z,13Z,16Z,19Z)/18:2(9Z,12Z)) (SMP29951); Cardiolipin Biosynthesis CL(22:5(4Z,7Z,10Z,13Z,16Z)/18:2(9Z,12Z)/22:6(4Z,7Z,10Z,13Z,16Z,19Z)/22:5(4Z,7Z,10Z,13Z,16Z)) (SMP29952); Cardiolipin Biosynthesis CL(22:5(4Z,7Z,10Z,13Z,16Z)/18:2(9Z,12Z)/22:6(4Z,7Z,10Z,13Z,16Z,19Z)/22:5(7Z,10Z,13Z,16Z,19Z)) (SMP29953); Cardiolipin Biosynthesis CL(22:5(4Z,7Z,10Z,13Z,16Z)/18:2(9Z,12Z)/22:6(4Z,7Z,10Z,13Z,16Z,19Z)/22:6(4Z,7Z,10Z,13Z,16Z,19Z)) (SMP29954); Cardiolipin Biosynthesis CL(22:5(4Z,7Z,10Z,13Z,16Z)/20:4(5Z,8Z,11Z,14Z)/22:5(4Z,7Z,10Z,13Z,16Z)/20:4(5Z,8Z,11Z,14Z)) (SMP29955); Cardiolipin Biosynthesis CL(22:5(4Z,7Z,10Z,13Z,16Z)/20:4(5Z,8Z,11Z,14Z)/22:5(4Z,7Z,10Z,13Z,16Z)/22:5(4Z,7Z,10Z,13Z,16Z)) (SMP29956); Cardiolipin Biosynthesis CL(22:5(4Z,7Z,10Z,13Z,16Z)/20:4(5Z,8Z,11Z,14Z)/22:5(4Z,7Z,10Z,13Z,16Z)/22:5(7Z,10Z,13Z,16Z,19Z)) (SMP29957); Cardiolipin Biosynthesis CL(22:5(4Z,7Z,10Z,13Z,16Z)/20:4(5Z,8Z,11Z,14Z)/22:5(4Z,7Z,10Z,13Z,16Z)/22:6(4Z,7Z,10Z,13Z,16Z,19Z)) (SMP29958); Cardiolipin Biosynthesis CL(22:5(4Z,7Z,10Z,13Z,16Z)/20:4(5Z,8Z,11Z,14Z)/22:5(7Z,10Z,13Z,16Z,19Z)/16:0) (SMP29959); Cardiolipin Biosynthesis CL(22:5(4Z,7Z,10Z,13Z,16Z)/20:4(5Z,8Z,11Z,14Z)/22:5(7Z,10Z,13Z,16Z,19Z)/16:1(9Z)) (SMP29960); Cardiolipin Biosynthesis CL(22:5(4Z,7Z,10Z,13Z,16Z)/20:4(5Z,8Z,11Z,14Z)/22:5(7Z,10Z,13Z,16Z,19Z)/18:0) (SMP29961); Cardiolipin Biosynthesis CL(22:5(4Z,7Z,10Z,13Z,16Z)/20:4(5Z,8Z,11Z,14Z)/22:5(7Z,10Z,13Z,16Z,19Z)/18:1(11Z)) (SMP29962); Cardiolipin Biosynthesis CL(22:5(4Z,7Z,10Z,13Z,16Z)/20:4(5Z,8Z,11Z,14Z)/22:5(7Z,10Z,13Z,16Z,19Z)/18:1(9Z)) (SMP29963); Cardiolipin Biosynthesis CL(22:5(4Z,7Z,10Z,13Z,16Z)/20:4(5Z,8Z,11Z,14Z)/22:5(7Z,10Z,13Z,16Z,19Z)/18:2(9Z,12Z)) (SMP29964); Cardiolipin Biosynthesis CL(22:5(4Z,7Z,10Z,13Z,16Z)/20:4(5Z,8Z,11Z,14Z)/22:5(7Z,10Z,13Z,16Z,19Z)/20:4(5Z,8Z,11Z,14Z)) (SMP29965); Cardiolipin Biosynthesis CL(22:5(4Z,7Z,10Z,13Z,16Z)/20:4(5Z,8Z,11Z,14Z)/22:5(7Z,10Z,13Z,16Z,19Z)/22:5(4Z,7Z,10Z,13Z,16Z)) (SMP29966); Cardiolipin Biosynthesis CL(22:5(4Z,7Z,10Z,13Z,16Z)/20:4(5Z,8Z,11Z,14Z)/22:5(7Z,10Z,13Z,16Z,19Z)/22:5(7Z,10Z,13Z,16Z,19Z)) (SMP29967); Cardiolipin Biosynthesis CL(22:5(4Z,7Z,10Z,13Z,16Z)/20:4(5Z,8Z,11Z,14Z)/22:5(7Z,10Z,13Z,16Z,19Z)/22:6(4Z,7Z,10Z,13Z,16Z,19Z)) (SMP29968); Cardiolipin Biosynthesis CL(22:5(4Z,7Z,10Z,13Z,16Z)/20:4(5Z,8Z,11Z,14Z)/22:6(4Z,7Z,10Z,13Z,16Z,19Z)/20:4(5Z,8Z,11Z,14Z)) (SMP29969); Cardiolipin Biosynthesis CL(22:5(4Z,7Z,10Z,13Z,16Z)/20:4(5Z,8Z,11Z,14Z)/22:6(4Z,7Z,10Z,13Z,16Z,19Z)/22:5(4Z,7Z,10Z,13Z,16Z)) (SMP29970); Cardiolipin Biosynthesis CL(22:5(4Z,7Z,10Z,13Z,16Z)/20:4(5Z,8Z,11Z,14Z)/22:6(4Z,7Z,10Z,13Z,16Z,19Z)/22:5(7Z,10Z,13Z,16Z,19Z)) (SMP29971); Cardiolipin Biosynthesis CL(22:5(4Z,7Z,10Z,13Z,16Z)/20:4(5Z,8Z,11Z,14Z)/22:6(4Z,7Z,10Z,13Z,16Z,19Z)/22:6(4Z,7Z,10Z,13Z,16Z,19Z)) (SMP29972); Cardiolipin Biosynthesis CL(22:5(4Z,7Z,10Z,13Z,16Z)/22:5(4Z,7Z,10Z,13Z,16Z)/22:5(4Z,7Z,10Z,13Z,16Z)/22:5(4Z,7Z,10Z,13Z,16Z)) (SMP29973); Cardiolipin Biosynthesis CL(22:5(4Z,7Z,10Z,13Z,16Z)/22:5(4Z,7Z,10Z,13Z,16Z)/22:5(4Z,7Z,10Z,13Z,16Z)/22:5(7Z,10Z,13Z,16Z,19Z)) (SMP29974); Cardiolipin Biosynthesis CL(22:5(4Z,7Z,10Z,13Z,16Z)/22:5(4Z,7Z,10Z,13Z,16Z)/22:5(4Z,7Z,10Z,13Z,16Z)/22:6(4Z,7Z,10Z,13Z,16Z,19Z)) (SMP29975); Cardiolipin Biosynthesis CL(22:5(4Z,7Z,10Z,13Z,16Z)/22:5(4Z,7Z,10Z,13Z,16Z)/22:5(7Z,10Z,13Z,16Z,19Z)/16:0) (SMP29976); Cardiolipin Biosynthesis CL(22:5(4Z,7Z,10Z,13Z,16Z)/22:5(4Z,7Z,10Z,13Z,16Z)/22:5(7Z,10Z,13Z,16Z,19Z)/16:1(9Z)) (SMP29977); Cardiolipin Biosynthesis CL(22:5(4Z,7Z,10Z,13Z,16Z)/22:5(4Z,7Z,10Z,13Z,16Z)/22:5(7Z,10Z,13Z,16Z,19Z)/18:0) (SMP29979); Cardiolipin Biosynthesis CL(22:5(4Z,7Z,10Z,13Z,16Z)/22:5(4Z,7Z,10Z,13Z,16Z)/22:5(7Z,10Z,13Z,16Z,19Z)/18:1(11Z)) (SMP29980); Cardiolipin Biosynthesis CL(22:5(4Z,7Z,10Z,13Z,16Z)/22:5(4Z,7Z,10Z,13Z,16Z)/22:5(7Z,10Z,13Z,16Z,19Z)/18:1(9Z)) (SMP29981); Cardiolipin Biosynthesis CL(22:5(4Z,7Z,10Z,13Z,16Z)/22:5(4Z,7Z,10Z,13Z,16Z)/22:5(7Z,10Z,13Z,16Z,19Z)/18:2(9Z,12Z)) (SMP29982); Cardiolipin Biosynthesis CL(22:5(4Z,7Z,10Z,13Z,16Z)/22:5(4Z,7Z,10Z,13Z,16Z)/22:5(7Z,10Z,13Z,16Z,19Z)/20:4(5Z,8Z,11Z,14Z)) (SMP29983); Cardiolipin Biosynthesis CL(22:5(4Z,7Z,10Z,13Z,16Z)/22:5(4Z,7Z,10Z,13Z,16Z)/22:5(7Z,10Z,13Z,16Z,19Z)/22:5(4Z,7Z,10Z,13Z,16Z)) (SMP29984); Cardiolipin Biosynthesis CL(22:5(4Z,7Z,10Z,13Z,16Z)/22:5(4Z,7Z,10Z,13Z,16Z)/22:5(7Z,10Z,13Z,16Z,19Z)/22:5(7Z,10Z,13Z,16Z,19Z)) (SMP29985); Cardiolipin Biosynthesis CL(22:5(4Z,7Z,10Z,13Z,16Z)/22:5(4Z,7Z,10Z,13Z,16Z)/22:5(7Z,10Z,13Z,16Z,19Z)/22:6(4Z,7Z,10Z,13Z,16Z,19Z)) (SMP29986); Cardiolipin Biosynthesis CL(22:5(4Z,7Z,10Z,13Z,16Z)/22:5(4Z,7Z,10Z,13Z,16Z)/22:6(4Z,7Z,10Z,13Z,16Z,19Z)/16:0) (SMP29987); Cardiolipin Biosynthesis CL(22:5(4Z,7Z,10Z,13Z,16Z)/22:5(4Z,7Z,10Z,13Z,16Z)/22:6(4Z,7Z,10Z,13Z,16Z,19Z)/16:1(9Z)) (SMP29988); Cardiolipin Biosynthesis CL(22:5(4Z,7Z,10Z,13Z,16Z)/22:5(4Z,7Z,10Z,13Z,16Z)/22:6(4Z,7Z,10Z,13Z,16Z,19Z)/18:0) (SMP29989); Cardiolipin Biosynthesis CL(22:5(4Z,7Z,10Z,13Z,16Z)/22:5(4Z,7Z,10Z,13Z,16Z)/22:6(4Z,7Z,10Z,13Z,16Z,19Z)/18:1(11Z)) (SMP29990); Cardiolipin Biosynthesis CL(22:5(4Z,7Z,10Z,13Z,16Z)/22:5(4Z,7Z,10Z,13Z,16Z)/22:6(4Z,7Z,10Z,13Z,16Z,19Z)/18:1(9Z)) (SMP29991); Cardiolipin Biosynthesis CL(22:5(4Z,7Z,10Z,13Z,16Z)/22:5(4Z,7Z,10Z,13Z,16Z)/22:6(4Z,7Z,10Z,13Z,16Z,19Z)/18:2(9Z,12Z)) (SMP29992); Cardiolipin Biosynthesis CL(22:5(4Z,7Z,10Z,13Z,16Z)/22:5(4Z,7Z,10Z,13Z,16Z)/22:6(4Z,7Z,10Z,13Z,16Z,19Z)/20:4(5Z,8Z,11Z,14Z)) (SMP29993); Cardiolipin Biosynthesis CL(22:5(4Z,7Z,10Z,13Z,16Z)/22:5(4Z,7Z,10Z,13Z,16Z)/22:6(4Z,7Z,10Z,13Z,16Z,19Z)/22:5(4Z,7Z,10Z,13Z,16Z)) (SMP29994); Cardiolipin Biosynthesis CL(22:5(4Z,7Z,10Z,13Z,16Z)/22:5(4Z,7Z,10Z,13Z,16Z)/22:6(4Z,7Z,10Z,13Z,16Z,19Z)/22:5(7Z,10Z,13Z,16Z,19Z)) (SMP29995); Cardiolipin Biosynthesis CL(22:5(4Z,7Z,10Z,13Z,16Z)/22:5(4Z,7Z,10Z,13Z,16Z)/22:6(4Z,7Z,10Z,13Z,16Z,19Z)/22:6(4Z,7Z,10Z,13Z,16Z,19Z)) (SMP29996); Cardiolipin Biosynthesis CL(22:5(4Z,7Z,10Z,13Z,16Z)/22:5(7Z,10Z,13Z,16Z,19Z)/22:5(4Z,7Z,10Z,13Z,16Z)/22:5(7Z,10Z,13Z,16Z,19Z)) (SMP29997); Cardiolipin Biosynthesis CL(22:5(4Z,7Z,10Z,13Z,16Z)/22:5(7Z,10Z,13Z,16Z,19Z)/22:5(4Z,7Z,10Z,13Z,16Z)/22:6(4Z,7Z,10Z,13Z,16Z,19Z)) (SMP29998); Cardiolipin Biosynthesis CL(22:5(4Z,7Z,10Z,13Z,16Z)/22:5(7Z,10Z,13Z,16Z,19Z)/22:5(7Z,10Z,13Z,16Z,19Z)/16:0) (SMP29999); Cardiolipin Biosynthesis CL(22:5(4Z,7Z,10Z,13Z,16Z)/22:5(7Z,10Z,13Z,16Z,19Z)/22:5(7Z,10Z,13Z,16Z,19Z)/16:1(9Z)) (SMP30000); Cardiolipin Biosynthesis CL(22:5(4Z,7Z,10Z,13Z,16Z)/22:5(7Z,10Z,13Z,16Z,19Z)/22:5(7Z,10Z,13Z,16Z,19Z)/18:0) (SMP30001); Cardiolipin Biosynthesis CL(22:5(4Z,7Z,10Z,13Z,16Z)/22:5(7Z,10Z,13Z,16Z,19Z)/22:5(7Z,10Z,13Z,16Z,19Z)/18:1(11Z)) (SMP30002); Cardiolipin Biosynthesis CL(22:5(4Z,7Z,10Z,13Z,16Z)/22:5(7Z,10Z,13Z,16Z,19Z)/22:5(7Z,10Z,13Z,16Z,19Z)/18:1(9Z)) (SMP30003); Cardiolipin Biosynthesis CL(22:5(4Z,7Z,10Z,13Z,16Z)/22:5(7Z,10Z,13Z,16Z,19Z)/22:5(7Z,10Z,13Z,16Z,19Z)/18:2(9Z,12Z)) (SMP30004); Cardiolipin Biosynthesis CL(22:5(4Z,7Z,10Z,13Z,16Z)/22:5(7Z,10Z,13Z,16Z,19Z)/22:5(7Z,10Z,13Z,16Z,19Z)/20:4(5Z,8Z,11Z,14Z)) (SMP30005); Cardiolipin Biosynthesis CL(22:5(4Z,7Z,10Z,13Z,16Z)/22:5(7Z,10Z,13Z,16Z,19Z)/22:5(7Z,10Z,13Z,16Z,19Z)/22:5(4Z,7Z,10Z,13Z,16Z)) (SMP30006); Cardiolipin Biosynthesis CL(22:5(4Z,7Z,10Z,13Z,16Z)/22:5(7Z,10Z,13Z,16Z,19Z)/22:5(7Z,10Z,13Z,16Z,19Z)/22:5(7Z,10Z,13Z,16Z,19Z)) (SMP30007); Cardiolipin Biosynthesis CL(22:5(4Z,7Z,10Z,13Z,16Z)/22:5(7Z,10Z,13Z,16Z,19Z)/22:5(7Z,10Z,13Z,16Z,19Z)/22:6(4Z,7Z,10Z,13Z,16Z,19Z)) (SMP30008); Cardiolipin Biosynthesis CL(22:5(4Z,7Z,10Z,13Z,16Z)/22:5(7Z,10Z,13Z,16Z,19Z)/22:6(4Z,7Z,10Z,13Z,16Z,19Z)/16:0) (SMP30009); Cardiolipin Biosynthesis CL(22:5(4Z,7Z,10Z,13Z,16Z)/22:5(7Z,10Z,13Z,16Z,19Z)/22:6(4Z,7Z,10Z,13Z,16Z,19Z)/16:1(9Z)) (SMP30010); Cardiolipin Biosynthesis CL(22:5(4Z,7Z,10Z,13Z,16Z)/22:5(7Z,10Z,13Z,16Z,19Z)/22:6(4Z,7Z,10Z,13Z,16Z,19Z)/18:0) (SMP30011); Cardiolipin Biosynthesis CL(22:5(4Z,7Z,10Z,13Z,16Z)/22:5(7Z,10Z,13Z,16Z,19Z)/22:6(4Z,7Z,10Z,13Z,16Z,19Z)/18:1(11Z)) (SMP30012); Cardiolipin Biosynthesis CL(22:5(4Z,7Z,10Z,13Z,16Z)/22:5(7Z,10Z,13Z,16Z,19Z)/22:6(4Z,7Z,10Z,13Z,16Z,19Z)/18:1(9Z)) (SMP30013); Cardiolipin Biosynthesis CL(22:5(4Z,7Z,10Z,13Z,16Z)/22:5(7Z,10Z,13Z,16Z,19Z)/22:6(4Z,7Z,10Z,13Z,16Z,19Z)/18:2(9Z,12Z)) (SMP30014); Cardiolipin Biosynthesis CL(22:5(4Z,7Z,10Z,13Z,16Z)/22:5(7Z,10Z,13Z,16Z,19Z)/22:6(4Z,7Z,10Z,13Z,16Z,19Z)/20:4(5Z,8Z,11Z,14Z)) (SMP30015); Cardiolipin Biosynthesis CL(22:5(4Z,7Z,10Z,13Z,16Z)/22:5(7Z,10Z,13Z,16Z,19Z)/22:6(4Z,7Z,10Z,13Z,16Z,19Z)/22:5(4Z,7Z,10Z,13Z,16Z)) (SMP30016); Cardiolipin Biosynthesis CL(22:5(4Z,7Z,10Z,13Z,16Z)/22:5(7Z,10Z,13Z,16Z,19Z)/22:6(4Z,7Z,10Z,13Z,16Z,19Z)/22:5(7Z,10Z,13Z,16Z,19Z)) (SMP30017); Cardiolipin Biosynthesis CL(22:5(4Z,7Z,10Z,13Z,16Z)/22:5(7Z,10Z,13Z,16Z,19Z)/22:6(4Z,7Z,10Z,13Z,16Z,19Z)/22:6(4Z,7Z,10Z,13Z,16Z,19Z)) (SMP30018); Cardiolipin Biosynthesis CL(22:5(4Z,7Z,10Z,13Z,16Z)/22:6(4Z,7Z,10Z,13Z,16Z,19Z)/22:5(4Z,7Z,10Z,13Z,16Z)/22:6(4Z,7Z,10Z,13Z,16Z,19Z)) (SMP30019); Cardiolipin Biosynthesis CL(22:5(4Z,7Z,10Z,13Z,16Z)/22:6(4Z,7Z,10Z,13Z,16Z,19Z)/22:5(7Z,10Z,13Z,16Z,19Z)/16:0) (SMP30020); Cardiolipin Biosynthesis CL(22:5(4Z,7Z,10Z,13Z,16Z)/22:6(4Z,7Z,10Z,13Z,16Z,19Z)/22:5(7Z,10Z,13Z,16Z,19Z)/16:1(9Z)) (SMP30021); Cardiolipin Biosynthesis CL(22:5(4Z,7Z,10Z,13Z,16Z)/22:6(4Z,7Z,10Z,13Z,16Z,19Z)/22:5(7Z,10Z,13Z,16Z,19Z)/18:0) (SMP30022); Cardiolipin Biosynthesis CL(22:5(4Z,7Z,10Z,13Z,16Z)/22:6(4Z,7Z,10Z,13Z,16Z,19Z)/22:5(7Z,10Z,13Z,16Z,19Z)/18:1(11Z)) (SMP30023); Cardiolipin Biosynthesis CL(22:5(4Z,7Z,10Z,13Z,16Z)/22:6(4Z,7Z,10Z,13Z,16Z,19Z)/22:5(7Z,10Z,13Z,16Z,19Z)/18:1(9Z)) (SMP30024); Cardiolipin Biosynthesis CL(22:5(4Z,7Z,10Z,13Z,16Z)/22:6(4Z,7Z,10Z,13Z,16Z,19Z)/22:5(7Z,10Z,13Z,16Z,19Z)/18:2(9Z,12Z)) (SMP30025); Cardiolipin Biosynthesis CL(22:5(4Z,7Z,10Z,13Z,16Z)/22:6(4Z,7Z,10Z,13Z,16Z,19Z)/22:5(7Z,10Z,13Z,16Z,19Z)/20:4(5Z,8Z,11Z,14Z)) (SMP30026); Cardiolipin Biosynthesis CL(22:5(4Z,7Z,10Z,13Z,16Z)/22:6(4Z,7Z,10Z,13Z,16Z,19Z)/22:5(7Z,10Z,13Z,16Z,19Z)/22:5(4Z,7Z,10Z,13Z,16Z)) (SMP30027); Cardiolipin Biosynthesis CL(22:5(4Z,7Z,10Z,13Z,16Z)/22:6(4Z,7Z,10Z,13Z,16Z,19Z)/22:5(7Z,10Z,13Z,16Z,19Z)/22:5(7Z,10Z,13Z,16Z,19Z)) (SMP30028); Cardiolipin Biosynthesis CL(22:5(4Z,7Z,10Z,13Z,16Z)/22:6(4Z,7Z,10Z,13Z,16Z,19Z)/22:5(7Z,10Z,13Z,16Z,19Z)/22:6(4Z,7Z,10Z,13Z,16Z,19Z)) (SMP30029); Cardiolipin Biosynthesis CL(22:5(4Z,7Z,10Z,13Z,16Z)/22:6(4Z,7Z,10Z,13Z,16Z,19Z)/22:6(4Z,7Z,10Z,13Z,16Z,19Z)/16:0) (SMP30030); Cardiolipin Biosynthesis CL(22:5(4Z,7Z,10Z,13Z,16Z)/22:6(4Z,7Z,10Z,13Z,16Z,19Z)/22:6(4Z,7Z,10Z,13Z,16Z,19Z)/16:1(9Z)) (SMP30031); Cardiolipin Biosynthesis CL(22:5(4Z,7Z,10Z,13Z,16Z)/22:6(4Z,7Z,10Z,13Z,16Z,19Z)/22:6(4Z,7Z,10Z,13Z,16Z,19Z)/18:0) (SMP30032); Cardiolipin Biosynthesis CL(22:5(4Z,7Z,10Z,13Z,16Z)/22:6(4Z,7Z,10Z,13Z,16Z,19Z)/22:6(4Z,7Z,10Z,13Z,16Z,19Z)/18:1(11Z)) (SMP30033); Cardiolipin Biosynthesis CL(22:5(4Z,7Z,10Z,13Z,16Z)/22:6(4Z,7Z,10Z,13Z,16Z,19Z)/22:6(4Z,7Z,10Z,13Z,16Z,19Z)/18:1(9Z)) (SMP30034); Cardiolipin Biosynthesis CL(22:5(4Z,7Z,10Z,13Z,16Z)/22:6(4Z,7Z,10Z,13Z,16Z,19Z)/22:6(4Z,7Z,10Z,13Z,16Z,19Z)/18:2(9Z,12Z)) (SMP30035); Cardiolipin Biosynthesis CL(22:5(4Z,7Z,10Z,13Z,16Z)/22:6(4Z,7Z,10Z,13Z,16Z,19Z)/22:6(4Z,7Z,10Z,13Z,16Z,19Z)/20:4(5Z,8Z,11Z,14Z)) (SMP30036); Cardiolipin Biosynthesis CL(22:5(4Z,7Z,10Z,13Z,16Z)/22:6(4Z,7Z,10Z,13Z,16Z,19Z)/22:6(4Z,7Z,10Z,13Z,16Z,19Z)/22:5(4Z,7Z,10Z,13Z,16Z)) (SMP30037); Cardiolipin Biosynthesis CL(22:5(4Z,7Z,10Z,13Z,16Z)/22:6(4Z,7Z,10Z,13Z,16Z,19Z)/22:6(4Z,7Z,10Z,13Z,16Z,19Z)/22:5(7Z,10Z,13Z,16Z,19Z)) (SMP30038); Cardiolipin Biosynthesis CL(22:5(4Z,7Z,10Z,13Z,16Z)/22:6(4Z,7Z,10Z,13Z,16Z,19Z)/22:6(4Z,7Z,10Z,13Z,16Z,19Z)/22:6(4Z,7Z,10Z,13Z,16Z,19Z)) (SMP30039); Cardiolipin Biosynthesis CL(22:5(7Z,10Z,13Z,16Z,19Z)/16:0/22:5(7Z,10Z,13Z,16Z,19Z)/16:0) (SMP30040); Cardiolipin Biosynthesis CL(22:5(7Z,10Z,13Z,16Z,19Z)/16:0/22:5(7Z,10Z,13Z,16Z,19Z)/16:1(9Z)) (SMP30041); Cardiolipin Biosynthesis CL(22:5(7Z,10Z,13Z,16Z,19Z)/16:0/22:5(7Z,10Z,13Z,16Z,19Z)/18:0) (SMP30042); Cardiolipin Biosynthesis CL(22:5(7Z,10Z,13Z,16Z,19Z)/16:0/22:5(7Z,10Z,13Z,16Z,19Z)/18:1(11Z)) (SMP30043); Cardiolipin Biosynthesis CL(22:5(7Z,10Z,13Z,16Z,19Z)/16:0/22:5(7Z,10Z,13Z,16Z,19Z)/18:1(9Z)) (SMP30044); Cardiolipin Biosynthesis CL(22:5(7Z,10Z,13Z,16Z,19Z)/16:0/22:5(7Z,10Z,13Z,16Z,19Z)/18:2(9Z,12Z)) (SMP30045); Cardiolipin Biosynthesis CL(22:5(7Z,10Z,13Z,16Z,19Z)/16:0/22:5(7Z,10Z,13Z,16Z,19Z)/20:4(5Z,8Z,11Z,14Z)) (SMP30046); Cardiolipin Biosynthesis CL(22:5(7Z,10Z,13Z,16Z,19Z)/16:0/22:5(7Z,10Z,13Z,16Z,19Z)/22:5(4Z,7Z,10Z,13Z,16Z)) (SMP30047); Cardiolipin Biosynthesis CL(22:5(7Z,10Z,13Z,16Z,19Z)/16:0/22:5(7Z,10Z,13Z,16Z,19Z)/22:5(7Z,10Z,13Z,16Z,19Z)) (SMP30048); Cardiolipin Biosynthesis CL(22:5(7Z,10Z,13Z,16Z,19Z)/16:0/22:5(7Z,10Z,13Z,16Z,19Z)/22:6(4Z,7Z,10Z,13Z,16Z,19Z)) (SMP30049); Cardiolipin Biosynthesis CL(22:5(7Z,10Z,13Z,16Z,19Z)/16:0/22:6(4Z,7Z,10Z,13Z,16Z,19Z)/16:0) (SMP30050); Cardiolipin Biosynthesis CL(22:5(7Z,10Z,13Z,16Z,19Z)/16:0/22:6(4Z,7Z,10Z,13Z,16Z,19Z)/22:5(4Z,7Z,10Z,13Z,16Z)) (SMP30051); Cardiolipin Biosynthesis CL(22:5(7Z,10Z,13Z,16Z,19Z)/16:0/22:6(4Z,7Z,10Z,13Z,16Z,19Z)/22:5(7Z,10Z,13Z,16Z,19Z)) (SMP30052); Cardiolipin Biosynthesis CL(22:5(7Z,10Z,13Z,16Z,19Z)/16:0/22:6(4Z,7Z,10Z,13Z,16Z,19Z)/22:6(4Z,7Z,10Z,13Z,16Z,19Z)) (SMP30053); Cardiolipin Biosynthesis CL(22:5(7Z,10Z,13Z,16Z,19Z)/16:1(9Z)/22:5(7Z,10Z,13Z,16Z,19Z)/16:1(9Z)) (SMP30054); Cardiolipin Biosynthesis CL(22:5(7Z,10Z,13Z,16Z,19Z)/16:1(9Z)/22:5(7Z,10Z,13Z,16Z,19Z)/18:1(11Z)) (SMP30055); Cardiolipin Biosynthesis CL(22:5(7Z,10Z,13Z,16Z,19Z)/16:1(9Z)/22:5(7Z,10Z,13Z,16Z,19Z)/18:1(9Z)) (SMP30056); Cardiolipin Biosynthesis CL(22:5(7Z,10Z,13Z,16Z,19Z)/16:1(9Z)/22:5(7Z,10Z,13Z,16Z,19Z)/18:2(9Z,12Z)) (SMP30057); Cardiolipin Biosynthesis CL(22:5(7Z,10Z,13Z,16Z,19Z)/16:1(9Z)/22:5(7Z,10Z,13Z,16Z,19Z)/20:4(5Z,8Z,11Z,14Z)) (SMP30058); Cardiolipin Biosynthesis CL(22:5(7Z,10Z,13Z,16Z,19Z)/16:1(9Z)/22:5(7Z,10Z,13Z,16Z,19Z)/22:5(4Z,7Z,10Z,13Z,16Z)) (SMP30059); Cardiolipin Biosynthesis CL(22:5(7Z,10Z,13Z,16Z,19Z)/16:1(9Z)/22:5(7Z,10Z,13Z,16Z,19Z)/22:5(7Z,10Z,13Z,16Z,19Z)) (SMP30060); Cardiolipin Biosynthesis CL(22:5(7Z,10Z,13Z,16Z,19Z)/16:1(9Z)/22:5(7Z,10Z,13Z,16Z,19Z)/22:6(4Z,7Z,10Z,13Z,16Z,19Z)) (SMP30061); Cardiolipin Biosynthesis CL(22:5(7Z,10Z,13Z,16Z,19Z)/16:1(9Z)/22:6(4Z,7Z,10Z,13Z,16Z,19Z)/16:1(9Z)) (SMP30062); Cardiolipin Biosynthesis CL(22:5(7Z,10Z,13Z,16Z,19Z)/16:1(9Z)/22:6(4Z,7Z,10Z,13Z,16Z,19Z)/22:5(4Z,7Z,10Z,13Z,16Z)) (SMP30063); Cardiolipin Biosynthesis CL(22:5(7Z,10Z,13Z,16Z,19Z)/16:1(9Z)/22:6(4Z,7Z,10Z,13Z,16Z,19Z)/22:5(7Z,10Z,13Z,16Z,19Z)) (SMP30064); Cardiolipin Biosynthesis CL(22:5(7Z,10Z,13Z,16Z,19Z)/16:1(9Z)/22:6(4Z,7Z,10Z,13Z,16Z,19Z)/22:6(4Z,7Z,10Z,13Z,16Z,19Z)) (SMP30065); Cardiolipin Biosynthesis CL(22:5(7Z,10Z,13Z,16Z,19Z)/18:0/22:5(7Z,10Z,13Z,16Z,19Z)/16:1(9Z)) (SMP30066); Cardiolipin Biosynthesis CL(22:5(7Z,10Z,13Z,16Z,19Z)/18:0/22:5(7Z,10Z,13Z,16Z,19Z)/18:0) (SMP30067); Cardiolipin Biosynthesis CL(22:5(7Z,10Z,13Z,16Z,19Z)/18:0/22:5(7Z,10Z,13Z,16Z,19Z)/18:1(11Z)) (SMP30068); Cardiolipin Biosynthesis CL(22:5(7Z,10Z,13Z,16Z,19Z)/18:0/22:5(7Z,10Z,13Z,16Z,19Z)/18:1(9Z)) (SMP30069); Cardiolipin Biosynthesis CL(22:5(7Z,10Z,13Z,16Z,19Z)/18:0/22:5(7Z,10Z,13Z,16Z,19Z)/18:2(9Z,12Z)) (SMP30070); Cardiolipin Biosynthesis CL(22:5(7Z,10Z,13Z,16Z,19Z)/18:0/22:5(7Z,10Z,13Z,16Z,19Z)/20:4(5Z,8Z,11Z,14Z)) (SMP30071); Cardiolipin Biosynthesis CL(22:5(7Z,10Z,13Z,16Z,19Z)/18:0/22:5(7Z,10Z,13Z,16Z,19Z)/22:5(4Z,7Z,10Z,13Z,16Z)) (SMP30072); Cardiolipin Biosynthesis CL(22:5(7Z,10Z,13Z,16Z,19Z)/18:0/22:5(7Z,10Z,13Z,16Z,19Z)/22:5(7Z,10Z,13Z,16Z,19Z)) (SMP30073); Cardiolipin Biosynthesis CL(22:5(7Z,10Z,13Z,16Z,19Z)/18:0/22:5(7Z,10Z,13Z,16Z,19Z)/22:6(4Z,7Z,10Z,13Z,16Z,19Z)) (SMP30074)

Protein: Glycerol-3-phosphate acyltransferase 1, mitochondrial (gene GPAM, UniProt Q9HCL2, HMDBP00838, locus 10q25.2); also called GPAT-1 (part 14 of 163)